AGORA2 Pediococcus acidilactici 7 4: Pentose phosphate pathway
Organism: Pediococcus acidilactici 7 4
20 reactions and 24 genes.
Reactions are grouped by the subsystem they have in other AGORA2 strains.

reaction | equation | compartment | EC | gene rule | PMID
Deoxyribokinase | ATP + 2-deoxy-D-ribose => 2-deoxy-D-ribose 5-phosphate(2-) + ADP + H+ | cytoplasm | 2.7.1.15 | 563194.3.peg.1184 or 563194.3.peg.269 | -
2-Deoxy-D-ribose-5-phosphate acetaldehyde-lyase | 2-deoxy-D-ribose 5-phosphate(2-) <=> Acetaldehyde + Glyceraldehyde 3-phosphate | cytoplasm | 4.1.2.4 | 563194.3.peg.1798 | -
Transaldolase | Glyceraldehyde 3-phosphate + Sedoheptulose 7-phosphate <=> D-Erythrose 4-phosphate + D-Fructose 6-phosphate | cytoplasm | 2.2.1.2 | 563194.3.1836_41.peg or 563194.3.708_41.peg | -
Sedoheptulose 1,7-bisphosphate D-glyceraldehyde-3-phosphate-lyase | Sedoheptulose 1,7-bisphosphate <=> Dihydroxyacetone phosphate + D-Erythrose 4-phosphate | cytoplasm | 4.1.2.13 | 563194.3.peg.1298 or 563194.3.peg.1826 | -
Transketolase | D-Erythrose 4-phosphate + D-xylulose 5-phosphate(2-) <=> D-Fructose 6-phosphate + Glyceraldehyde 3-phosphate | cytoplasm | 2.2.1.1 | 563194.3.709_42.peg | -
Transketolase | alpha-D-Ribose 5-phosphate + D-xylulose 5-phosphate(2-) <=> Glyceraldehyde 3-phosphate + Sedoheptulose 7-phosphate | cytoplasm | 2.2.1.1 | 563194.3.709_42.peg | -
ATPSedoheptulose 7-phosphate 1-phosphotransferase | ATP + Sedoheptulose 7-phosphate => ADP + H+ + Sedoheptulose 1,7-bisphosphate | cytoplasm | 2.7.1.11 | 563194.3.peg.1575 | -
2-Deoxy-D-Ribose 1-Phosphate 1, 5-Phosphomutase Ec:5.4.2.7 | 2-Deoxy-D-ribose 1-phosphate <=> 2-deoxy-D-ribose 5-phosphate(2-) | cytoplasm | 5.4.2.7 | 563194.3.peg.1797 | -
glucose 6-phosphate dehydrogenase | D-Glucose 6-phosphate + NADP+ => 6-phospho-D-glucono-1,5-lactone + H+ + NADPH | cytoplasm | - | 563194.3.peg.1214 | -
6-Phosphogluconolactonase | 6-phospho-D-glucono-1,5-lactone + H2O => 6-Phospho-D-gluconate + H+ | cytoplasm | 3.1.1.31 | 563194.3.1751_32.peg | -
Phosphogluconate Dehydrogenase | 6-Phospho-D-gluconate + NADP+ => CO2 + NADPH + D-ribulose 5-phosphate(2-) | cytoplasm | 1.1.1.351, 1.1.1.44 | 563194.3.1307_18.peg or 563194.3.167_18.peg or 563194.3.645_18.peg | -
Ribulose 5-Phosphate 3-Epimerase | D-ribulose 5-phosphate(2-) <=> D-xylulose 5-phosphate(2-) | cytoplasm | 5.1.3.1 | 563194.3.peg.585 | -
D-Xylulose 5-phosphate D-glyceraldehyde-3-phosphate-lyase | phosphate + D-xylulose 5-phosphate(2-) => Acetyl phosphate + Glyceraldehyde 3-phosphate + H2O | cytoplasm | 4.1.2.22 | 563194.3.peg.1034 | -
gluconokinase | ATP + D-gluconate => 6-Phospho-D-gluconate + ADP + H+ | cytoplasm | 2.7.1.12 | 563194.3.peg.1306 or 563194.3.peg.154 | -
Phosphopentomutase | alpha-D-Ribose 1-phosphate <=> alpha-D-Ribose 5-phosphate | cytoplasm | 5.4.2.-, 5.4.2.2, 5.4.2.7 | 563194.3.peg.1797 | -
Phosphoribosylpyrophosphate Synthetase | ATP + alpha-D-Ribose 5-phosphate <=> AMP + H+ + 5-Phospho-alpha-D-ribose 1-diphosphate | cytoplasm | 2.7.6.1 | 563194.3.peg.1086 or 563194.3.peg.1720 | -
Ribokinase | ATP + D-ribose => ADP + H+ + alpha-D-Ribose 5-phosphate | cytoplasm | 2.7.1.15 | 563194.3.peg.1184 or 563194.3.peg.269 | -
D-Ribulokinase | ATP + D-ribulose => ADP + H+ + D-ribulose 5-phosphate(2-) | cytoplasm | 2.7.1.47 | 563194.3.peg.778 | -
L-ribulokinase (L-ribulose) | ATP + L-Ribulose => ADP + H+ + L-Ribulose 5-phosphate | cytoplasm | 2.7.1.16 | 563194.3.peg.778 | -
Xylulokinase | ATP + D-xylulose => ADP + H+ + D-xylulose 5-phosphate(2-) | cytoplasm | 2.7.1.17 | 563194.3.peg.1815 or 563194.3.peg.201 | -